One subsystem of Path2Models BMID000000142121, a genome-scale metabolic model of Bacillus subtilis XF-1: 4 reactions and 6 genes.
The model assigns no subsystems; reactions are grouped by the KEGG pathway of their KEGG reaction, so a group may be only a fragment of its pathway. Arrows are two-way because the pipeline did not curate directions.

- H(+) + D-alanyl-D-alanine + ADP + phosphate ⇌ 2 D-alanine zwitterion + ATP in the intracellular. D-alanine:D-alanine ligase (ADP-forming) (EC 6.3.2.4), encoded by C663_0454. KEGG R01150.
- pyruvate + D-glutamate ⇌ D-alanine zwitterion + 2-oxoglutarate in the intracellular. D-Alanine:2-oxoglutarate aminotransferase (EC 2.6.1.21), encoded by C663_0990. KEGG R01148.
- D-alanine zwitterion ⇌ L-alanine zwitterion in the intracellular. alanine racemase (EC 5.1.1.1), encoded by C663_0462 or C663_1820. KEGG R00401.
- H(+) + diphosphate(3-) + AMP + O-D-alanyl-poly(ribitol phosphate) ⇌ D-alanine zwitterion + poly(ribitol phosphate) + ATP in the intracellular. D-Alanine:poly(ribitol phosphate) ligase (AMP-forming) (EC 6.1.1.13), encoded by C663_3763 or C663_3765. KEGG R02718.

Subsystem: D-Alanine metabolism